Pyrimidine catabolism in Streptococcus equi subsp zooepidemicus MGCS10565
Subsystem of AGORA2 Streptococcus equi subsp zooepidemicus MGCS10565, a genome-scale metabolic model of Streptococcus equi subsp zooepidemicus MGCS10565, version 2.01. It holds 11 reactions and 6 genes.

- dCMP + H2O + H+ ⇌ dUMP + Ammonium in the cytosol. DCMP Deaminase (EC 3.5.4.12), encoded by SEZ_RS01890.
- dUMP + H2O → Deoxyuridine + phosphate in the cytosol. 5-Nucleotidase (dUMP) (EC 3.1.3.5, 3.1.3.89), encoded by SEZ_RS05335.
- dUTP + H2O → dUMP + H+ + Diphosphate in the cytosol. DUTP Diphosphatase (EC 3.6.1.-, 3.6.1.23, 3.6.1.9), encoded by SEZ_RS01250.
- H2O + UMP → phosphate + Uridine in the cytosol. 5-Nucleotidase (UMP) (EC 3.1.3.5), encoded by SEZ_RS05335.
- phosphate + Uridine ⇌ alpha-D-Ribose 1-phosphate + uracil in the cytosol. Pyrimidine-Nucleoside Phosphorylase (Uracil) (EC 2.4.2.2, 2.4.2.3), encoded by SEZ_RS04610 or SEZ_RS07205.
- cytosine + alpha-D-Ribose 1-phosphate ⇌ Cytidine + phosphate in the cytosol. pyrimidine nucleoside phosphorylase cytosine (EC 2.4.2.2), encoded by SEZ_RS04610.
- Cytidine + H2O + H+ → Ammonium + Uridine in the cytosol. Cytidine Deaminase (EC 3.5.4.5), encoded by SEZ_RS04620.
- dCMP + H2O → Deoxycytidine + phosphate in the cytosol. 5-Nucleotidase (dCMP) (EC 3.1.3.5, 3.1.3.89), encoded by SEZ_RS05335.
- Deoxycytidine + H2O + H+ → Deoxyuridine + Ammonium in the cytosol. Deoxycytidine Deaminase (EC 3.5.4.5), encoded by SEZ_RS04620.
- CMP + H2O → Cytidine + phosphate in the cytosol. 5-Nucleotidase (CMP) (EC 3.1.3.5, 3.1.3.91), encoded by SEZ_RS05335.
- dTMP + H2O → phosphate + Thymidine in the cytosol. 5-Nucleotidase (dTMP) (EC 3.1.3.35, 3.1.3.5, 3.1.3.89), encoded by SEZ_RS05335.